AGORA2 Escherichia coli 2860050: Pentose and glucuronate interconversions
Organism: Escherichia coli 2860050
30 reactions and 48 genes.

reaction | equation | compartment | EC | gene rule | PMID
2-dehydro-3-deoxy-D-pentonate aldolase | 2-Dehydro-3-deoxy-L-pentonate ⇌ glycolaldehyde + Pyruvate | cytosol | - | WP_001198699.1 | -
2-Dehydro-3-deoxy-D-fuconate glycolaldehyde | 2-Dehydro-3-deoxy-D-fuconate ⇌ (R)-lactaldehyde + Pyruvate | cytosol | - | WP_001198699.1 | -
lacaldehyde reductase (R-propane-1,2-diol forming) | H+ + (R)-lactaldehyde + NADH ⇌ (R)-propane-1,2-diol + NAD+ | cytosol | 1.1.1.77 | EC2860050_RS15695 or WP_000013588.1 | -
arabinose-5-phosphate isomerase | D-ribulose 5-phosphate(2-) ⇌ D-Arabinose 5-phosphate | cytosol | 5.3.1.13 | EC2860050_RS18305 or EC2860050_RS15945 | -
ATP:D-arabinose 5-phosphotransferase | D-Arabinose + ATP ⇌ ADP + D-Arabinose 5-phosphate + H+ | cytosol | - | EC2860050_RS20835 | -
altronate hydrolase | D-Altronate → 2-Dehydro-3-deoxy-D-gluconate + H2O | cytosol | 4.2.1.7 | EC2860050_RS17760 | -
2-dehydro-3-deoxygluconokinase | 2-Dehydro-3-deoxy-D-gluconate + ATP → 2-Dehydro-3-deoxy-D-gluconate 6-phosphate + ADP + H+ | cytosol | 2.7.1.178, 2.7.1.45 | EC2860050_RS19840 | -
2-deoxy-D-gluconate 3-dehydrogenase | 2-Dehydro-3-deoxy-D-gluconate + NAD+ ⇌ 2,5-Diketo-3-deoxy-D-gluconate + H+ + NADH | cytosol | - | WP_000603510.1 or EC2860050_RS15940 | -
L-arabinose isomerase | L-arabinose ⇌ L-Ribulose | cytosol | 5.3.1.4 | (EC2860050_RS00285 or WP_000151734.1) or (WP_001170701.1 or EC2860050_RS09400 or EC2860050_RS11705) | -
ATP:D-glucuronate 1-phosphotransferase | ATP + D-glucuronate ⇌ 1-Phospho-alpha-D-glucuronate + ADP | cytosol | - | EC2860050_RS15710 or WP_000551481.1 | -
2-deoxy-D-gluconate 3-dehydrogenase | 2-Deoxy-D-gluconate + NAD+ ⇌ 3-Dehydro-2-deoxy-D-gluconate + H+ + NADH | cytosol | - | EC2860050_RS15940 or WP_000603510.1 | -
D ribose aldose ketose isomerase | D-ribose ⇌ D-ribulose | cytosol | - | EC2860050_RS07305 | -
L-Galactono-1,4-lactone:oxygen 3-oxidoreductase | L-Galactono-1,4-lactone + O2 ⇌ L-ascorbate + Hydrogen peroxide + H+ | cytosol | - | WP_000853970.1 | -
D-Galactono-1,4-lactone hydroxyacylhydrolase | gamma-D-Galactonolactone + H2O ⇌ D-Galactonate + H+ | cytosol | - | WP_000635545.1 | -
ATP:D-galacturonate 1-phosphotransferase | ATP + D-Galacturonate ⇌ ADP + D-Galacturonate 1-phosphate | cytosol | - | WP_001295424.1 | -
glucuronate isomerase (D-glucuronate) | D-glucuronate ⇌ D-Fructuronate | cytosol | 5.3.1.12 | EC2860050_RS17765 or WP_001666745.1 | -
Mannonate oxidoreductase | D-Mannonate + NAD+ ⇌ D-Fructuronate + H+ + NADH | cytosol | 1.1.1.57 | (WP_000848214.1 or EC2860050_RS08905 or EC2860050_RS23705 or WP_000527797.1) or WP_000208220.1 | -
glucuronate isomerase (D-galacturonate) | D-Galacturonate ⇌ D-Tagaturonate | cytosol | 5.3.1.12 | EC2860050_RS17765 or WP_001666745.1 | -
tagaturonate reductase | D-Altronate + NAD+ ⇌ H+ + NADH + D-Tagaturonate | cytosol | 1.1.1.58 | EC2860050_RS08760 or WP_000854624.1 | -
3-keto-L-gulonate 6-phosphate decarboxylase | 3-keto-L-gulonate-6-phosphate + H+ → CO2 + L-Xylulose 5-phosphate | cytosol | 4.1.1.85 | EC2860050_RS23450 | -
L-ribulose-5-phosphate 3-epimerase | L-Ribulose 5-phosphate ⇌ L-Xylulose 5-phosphate | cytosol | 5.1.3.22, 5.-.-.- | 1116021.3.3789_38.peg or 1116021.3.4623_37.peg | -
D-mannonate hydrolyase | D-Mannonate → 2-Dehydro-3-deoxy-D-gluconate + H2O | cytosol | 4.2.1.8 | EC2860050_RS23710 or WP_000438591.1 | -
ATP:D-ribulose-5-phosphate 1-phosphotransferase | ATP + D-ribulose 5-phosphate(2-) ⇌ ADP + H+ + D-Ribulose 1,5-bisphosphate | cytosol | 2.7.1.19 | WP_001394909.1 or EC2860050_RS24945 | -
L-ribulose-phosphate 4-epimerase | L-Ribulose 5-phosphate ⇌ D-xylulose 5-phosphate(2-) | cytosol | 5.1.3.4 | WP_001616422.1 or EC2860050_RS00280 | -
Rhamnulokinase | ATP + L-xylulose ⇌ ADP + H+ + L-Xylulose 1-phosphate | cytosol | 2.7.1.5 | WP_000144052.1 or EC2860050_RS21925 | -
UDP-glucose 4,6-hydro-lyase (UDP-4-dehydro-6-deoxy-D-glucose-forming) | UDPglucose ⇌ H2O + UDP-4-dehydro-6-deoxy-D-glucose | cytosol | - | WP_000438591.1 or EC2860050_RS23710 | -
UDPglucoseNAD+ oxidoreductase | H2O + 2 NAD+ + UDPglucose ⇌ 3 H+ + 2 NADH + UDP-D-glucuronate | cytosol | 1.1.1.22 | EC2860050_RS11580 or WP_000704794.1 | -
xylose isomerase | aldehydo-D-xylose ⇌ D-xylulose | cytosol | 5.3.1.5 | (WP_001149592.1 or EC2860050_RS20065) or (EC2860050_RS22555 or WP_000790009.1) | -
3-Dehydro-L-gulonate:NAD+ 2-oxidoreductase | 3-dehydro-L-gulonate + NADP+ ⇌ (4R,5S)-4,5,6-trihydroxy-2,3-dioxohexanoate + H+ + NADPH | cytosol | 1.1.1.130 | EC2860050_RS20120 or EC2860050_RS20120 | -
2,3 dioxo-L-gulonate reductase | (4R,5S)-4,5,6-trihydroxy-2,3-dioxohexanoate + H+ + NADH → 3-dehydro-L-gulonate + NAD+ | cytosol | 1.1.1.- | EC2860050_RS20120 or EC2860050_RS20120 | -

Genes: WP_001198699.1, EC2860050_RS20120, EC2860050_RS18305, EC2860050_RS15945, EC2860050_RS17760, EC2860050_RS20835, EC2860050_RS00285, WP_000151734.1, WP_001170701.1, EC2860050_RS09400, EC2860050_RS11705, EC2860050_RS19840, WP_000603510.1, EC2860050_RS15940, EC2860050_RS15710, WP_000551481.1, EC2860050_RS07305, WP_000853970.1, WP_000635545.1, WP_001295424.1, EC2860050_RS17765, WP_001666745.1, EC2860050_RS23450, EC2860050_RS15695, WP_000013588.1, WP_000848214.1, EC2860050_RS08905, EC2860050_RS23705, WP_000527797.1, WP_000208220.1, EC2860050_RS23710, WP_000438591.1, WP_001394909.1, EC2860050_RS24945, 1116021.3.3789_38.peg, 1116021.3.4623_37.peg, WP_001616422.1, EC2860050_RS00280, WP_000144052.1, EC2860050_RS21925, EC2860050_RS08760, WP_000854624.1, EC2860050_RS11580, WP_000704794.1, WP_001149592.1, EC2860050_RS20065, EC2860050_RS22555, WP_000790009.1